Organism: Mus musculus
Category: Metabolite Pathway / Metabolic

Description:
A triglyceride (TG, triacylglycerol, TAG, or triacylglyceride) is an ester derived from glycerol and three fatty acids. Triglycerides are the main constituents of body fat in humans and other animals, as well as vegetable fat. They are also present in the blood to enable the bidirectional transference of adipose fat and blood glucose from the liver, and are a major component of human skin oils. (Wikipedia) De novo biosynthesis of triglycerides is also known as the phosphatidic acid pathway, and it is mainly associated with the liver and adipose tissue. All membrane-localized enzymes are coloured dark green in the image. First, dihydroxyacetone phosphate (or glycerone phosphate) from glycolysis is used by the cytosolic enzyme glycerol-3-phosphate dehydrogenase [NAD(+)] to synthesize sn-glycerol 3-phosphate. Second, the mitochondrial outer membrane enzyme glycerol-3-phosphate acyltransferase esterifies an acyl-group to the sn-1 position of sn-glycerol 3-phosphate to form 1-acyl-sn-glycerol 3-phosphate (lysophosphatidic acid or LPA). The next three steps are localized to the endoplasmic reticulum membrane. The enzyme 1-acyl-sn-glycerol-3-phosphate acyltransferase converts LPA into phosphatidic acid (1,2-diacyl-sn-glycerol 3-phosphate) by esterifying an acyl-group to the sn-2 position of the glycerol backbone. Next, magnesium-dependent phosphatidate phosphatase catalyzes the conversion of phosphatidic acid into diacylglycerol. Last, the enzyme diacylglycerol O-acyltransferase synthesizes triacylglycerol from diacylglycerol and a fatty acyl-CoA.

Reactions among these elements:
1. Dihydroxyacetone phosphate + NADH => Glycerol 3-phosphate + NAD; catalyst: Glycerol-3-phosphate dehydrogenase [NAD(+)], cytoplasmic (Gpd1)
2. Tetracosanoyl-CoA   + Glycerol 3-phosphate => Coenzyme A + LysoPA(24:0/0:0); catalyst: Glycerol-3-phosphate acyltransferase (Gpam)
3. LysoPA(24:0/0:0) + Arachidonyl-CoA => Coenzyme A + PA(24:0/20:4(5Z,8Z,11Z,14Z)); catalyst: 1-Acyl-sn-glycerol-3-phosphate acyltransferase
4. PA(24:0/20:4(5Z,8Z,11Z,14Z)) + Water => DG(24:0/20:4(5Z,8Z,11Z,14Z)/0:0) + Phosphate; catalyst: Phosphatidate phosphatase
5. DG(24:0/20:4(5Z,8Z,11Z,14Z)/0:0) + Gondoyl-CoA => TG(24:0/20:4(5Z,8Z,11Z,14Z)/20:1(11Z)) + Coenzyme A; catalyst: Diacylglycerol O-acyltransferase

Proteins:
Glycerol-3-phosphate dehydrogenase [NAD(+)], cytoplasmic (Gpd1, P13707); Glycerol-3-phosphate dehydrogenase [NAD(+)], cytoplasmic (Gpd1, Q5DTS5); Glycerol-3-phosphate acyltransferase; 1-acyl-sn-glycerol-3-phosphate acyltransferase

Genes in the diagram:
Gpam, Agpat1, Lpin1, Dgat1

Metabolites:
Arachidonyl-CoA; Coenzyme A; DG(24:0/20:4(5Z,8Z,11Z,14Z)/0:0); Dihydroxyacetone phosphate; Glycerol 3-phosphate; Gondoyl-CoA; Hydrogen Ion; LysoPA(24:0/0:0); NAD; NADH; PA(24:0/20:4(5Z,8Z,11Z,14Z)); Phosphate; Tetracosanoyl-CoA  ; TG(24:0/20:4(5Z,8Z,11Z,14Z)/20:1(11Z)); Water

References:
PMID 3027100, PMID 3755721, PMID 3015943, PMID 1721057, PMID 16682971, PMID 16141072, PMID 9299423, PMID 14656967, PMID 15367102, PMID 11792863, PMID 11138012, PMID 9789033

Pathway: De Novo Triacylglycerol Biosynthesis TG(24:0/20:4(5Z,8Z,11Z,14Z)/20:1(11Z)) (SMP0134789)